# O-Antigen nucleotide sugar biosynthesis - Lactococcus lactis subsp. cremoris MG1363
KEGG pathway llm00541
Organism: Lactococcus lactis subsp. cremoris MG1363 (Prokaryotes > Bacteria > Bacilli > Lactococcus)
Derived from the reference map by orthology, which does not show that the pathway is active here.
Class: Metabolism > Glycan biosynthesis and metabolism

## dTDP-L-Rha biosynthesis, Glc-1P => dTDP-L-Rha (module M00793, complete in this genome)
1) D-Glucose 1-phosphate => dTDP-glucose. dTTP + D-Glucose 1-phosphate <=> Diphosphate + dTDP-glucose (R02328, EC 2.7.7.24). Catalysed by glucose-1-phosphate thymidylyltransferase: rmlA (llmg_0206).
2) dTDP-glucose => dTDP-4-oxo-6-deoxy-D-glucose. dTDP-glucose <=> dTDP-4-oxo-6-deoxy-D-glucose + H2O (R06513, EC 4.2.1.46). Catalysed by dTDP-glucose 4,6-dehydratase: rmlB (llmg_0209).
3) dTDP-4-oxo-6-deoxy-D-glucose <=> dTDP-4-dehydro-beta-L-rhamnose (R06514, EC 5.1.3.13). Catalysed by dTDP-4-dehydrorhamnose 3,5-epimerase: rmlC (llmg_0207).
4) dTDP-4-dehydro-beta-L-rhamnose => dTDP-L-rhamnose. dTDP-L-rhamnose + NADP+ <=> dTDP-4-dehydro-beta-L-rhamnose + NADPH + H+ (R02777, EC 1.1.1.133). Catalysed by dTDP-4-dehydrorhamnose reductase: rmlD (llmg_0210).

## GDP-DDmanHep biosynthesis, sedoheptulose-7P => GDP-DDmanHep (module M01028, partly present)
1) Sedoheptulose 7-phosphate <=> D-glycero-alpha-D-manno-Heptose 7-phosphate (R09769, EC 5.3.1.28). Catalysed by D-sedoheptulose 7-phosphate isomerase: gmhA (llmg_2346).
2) D-glycero-alpha-D-manno-Heptose 7-phosphate => D-glycero-alpha-D-manno-Heptose 1,7-bisphosphate. D-glycero-alpha-D-manno-Heptose 7-phosphate + ATP <=> D-glycero-alpha-D-manno-Heptose 1,7-bisphosphate + ADP (R09770, EC 2.7.1.168). Catalysed by D-glycero-alpha-D-manno-heptose-7-phosphate kinase: llmg_2347.
3) D-glycero-alpha-D-manno-Heptose 1,7-bisphosphate => D-glycero-alpha-D-manno-Heptose 1-phosphate. D-glycero-alpha-D-manno-Heptose 1,7-bisphosphate + H2O <=> D-glycero-alpha-D-manno-Heptose 1-phosphate + Orthophosphate (R09771, EC 3.1.3.83). Catalysed by D-glycero-D-manno-heptose 1,7-bisphosphate phosphatase: llmg_2345.
4) D-glycero-alpha-D-manno-Heptose 1-phosphate => GDP-D-glycero-alpha-D-manno-heptose. Reaction R09772. No gene is listed for this step.

## Further reactions
  UDP-glucose => UDP-glucuronate. UDP-glucose + H2O + 2 NAD+ <=> UDP-glucuronate + 2 NADH + 2 H+ (R00286, EC 1.1.1.22). Catalysed by UDPglucose 6-dehydrogenase: ugd (llmg_1616).
  Sedoheptulose 7-phosphate <=> D-glycero-beta-D-manno-Heptose 7-phosphate (R05645, EC 5.3.1.28). Catalysed by D-sedoheptulose 7-phosphate isomerase: gmhA.
  D-glycero-beta-D-manno-Heptose 1,7-bisphosphate => D-glycero-beta-D-manno-Heptose 1-phosphate. D-glycero-beta-D-manno-Heptose 1,7-bisphosphate + H2O <=> D-glycero-beta-D-manno-Heptose 1-phosphate + Orthophosphate (R05647, EC 3.1.3.82). Catalysed by D-glycero-D-manno-heptose 1,7-bisphosphate phosphatase: llmg_2345.
  D-Glucose 1-phosphate <=> UDP-glucose. UTP + D-Glucose 1-phosphate <=> Diphosphate + UDP-glucose (R00289, EC 2.7.7.9). Catalysed by UTP--glucose-1-phosphate uridylyltransferase: galU (llmg_1113).
  N-Acetyl-alpha-D-glucosamine 1-phosphate => UDP-N-acetyl-alpha-D-glucosamine. UTP + N-Acetyl-alpha-D-glucosamine 1-phosphate <=> Diphosphate + UDP-N-acetyl-alpha-D-glucosamine (R00416, EC 2.7.7.23). Catalysed by bifunctional UDP-N-acetylglucosamine pyrophosphorylase / glucosamine-1-phosphate N-acetyltransferase: glmU (llmg_2076).

## Modules complete in this genome
  dTDP-L-Rha biosynthesis, Glc-1P => dTDP-L-Rha (M00793)
